Cardiolipin Biosynthesis CL(15:0/20:0/i-21:0/i-24:0) (SMP0222198, PW223891)

Organism: Homo sapiens
Category: Metabolite Pathway / Metabolic

Reactions among these elements
1. Dihydroxyacetone phosphate + NADH => Glycerol 3-phosphate + NAD; enzyme: Glycerol-3-phosphate dehydrogenase [NAD(+)], cytoplasmic (GPD1)
2. CDP-DG(15:0/15:0) + Glycerol 3-phosphate => PGP(15:0/15:0) + Cytidine monophosphate; enzyme: CDP-diacylglycerol--glycerol-3-phosphate 3-phosphatidyltransferase, mitochondrial

Proteins
Glycerol-3-phosphate dehydrogenase [NAD(+)], cytoplasmic (GPD1, P21695); 1-Acyl-sn-glycerol-3-phosphate acyltransferase epsilon (AGPAT5, Q9NUQ2); Phosphatidate cytidylyltransferase 2 (CDS2, O95674); CDP-diacylglycerol--glycerol-3-phosphate 3-phosphatidyltransferase, mitochondrial (PGS1, Q32NB8); Phosphatidylglycerophosphatase and protein-tyrosine phosphatase 1 (PTPMT1, Q8WUK0); Cardiolipin synthase (CRLS1, Q9UJA2); Glycerol-3-phosphate acyltransferase

Genes in the diagram
GPAM

Metabolites
CDP-DG(15:0/15:0); Coenzyme A; Cytidine monophosphate; Cytidine triphosphate; Dihydroxyacetone phosphate; Glycerol 3-phosphate; Hydrogen Ion; LysoPA(15:0/0:0); NAD; NADH; Oleoyl-CoA; PA(15:0/15:0); PG(16:0/16:0); PGP(15:0/15:0); Phosphate; Pyrophosphate; Tetradecanoyl-CoA ; Water

Summary
Cardiolipin (CL) is an important component of the inner mitochondrial membrane where it constitutes about 20% of the total lipid composition. It is essential for the optimal function of numerous enzymes that are involved in mitochondrial energy metabolism (Wikipedia). Cardiolipin biosynthesis occurs mainly in the mitochondria, but there also exists an alternative synthesis route for CDP-diacylglycerol that takes place in the endoplasmic reticulum. This second route may supplement this pathway. All membrane-localized enzymes are coloured dark green in the image. First, dihydroxyacetone phosphate (or glycerone phosphate) from glycolysis is used by the cytosolic enzyme glycerol-3-phosphate dehydrogenase [NAD(+)] to synthesize sn-glycerol 3-phosphate. Second, the mitochondrial outer membrane enzyme glycerol-3-phosphate acyltransferase esterifies an acyl-group to the sn-1 position of sn-glycerol 3-phosphate to form 1-acyl-sn-glycerol 3-phosphate (lysophosphatidic acid or LPA). Third, the enzyme 1-acyl-sn-glycerol-3-phosphate acyltransferase converts LPA into phosphatidic acid (PA or 1,2-diacyl-sn-glycerol 3-phosphate) by esterifying an acyl-group to the sn-2 position of the glycerol backbone. PA is then transferred to the inner mitochondrial membrane to continue cardiolipin synthesis. Fourth, magnesium-dependent phosphatidate cytidylyltransferase catalyzes the conversion of PA into CDP-diacylglycerol. Fifth, CDP-diacylglycerol--glycerol-3-phosphate 3-phosphatidyltransferase synthesizes phosphatidylglycerophosphate (PGP). Sixth, phosphatidylglycerophosphatase and protein-tyrosine phosphatase dephosphorylates PGP to form phosphatidylglycerol (PG). Last, cardiolipin synthase catalyzes the synthesis of cardiolipin by transferring a phosphatidyl group from a second CDP-diacylglycerol to PG. It requires a divalent metal cation cofactor.

References
PMID 16678169, PMID 21173190, PMID 22409430, PMID 18238778, PMID 16460752, PMID 24549054, PMID 7772607, PMID 14702039, PMID 17974005